MEint2729 (celawson87/reverseEcology): Pyrimidine metabolism
Organism: an organism or community that the file does not name
27 reactions and 23 genes.
The model file names no subsystems; reactions are grouped by the subsystem or pathway that their identifiers have in BiGG, VMH, KEGG or MetaCyc, so a group may be only a fragment of its pathway.

1. ATP:nucleoside-diphosphate phosphatransferase, EC 2.7.4.6
   ATP + dUDP <-> ADP + dUTP  (cytosol)
   Genes: MEint2729_CDS_2605

2. dUTP nucleotidohydrolase, EC 3.6.1.19, 3.6.1.23
   H2O + dUTP -> PPi + dUMP  (cytosol)
   Genes: MEint2729_CDS_2223

3. 5'-nucleotidase (dUMP), EC 3.1.3.5
   H2O + dUMP -> Phosphate + H+ + Deoxyuridine  (cytosol)
   Genes: MEint2729_CDS_3375

4. Cytosine aminohydrolase, EC 3.5.4.1
   H2O + H+ + Cytosine -> NH3 + Uracil  (cytosol)
   Genes: MEint2729_CDS_2026

5. UMP:pyrophosphate phosphoribosyltransferase, EC 2.4.2.9
   Uracil + PRPP -> PPi + UMP  (cytosol)
   Genes: MEint2729_CDS_2502 and MEint2729_CDS_2502

6. Uracil hydro-lyase (adding D-ribose 5-phosphate), EC 3.2.-.-, 4.2.1.70
   Uracil + ribose-5-phosphate -> H2O + Pseudouridine 5'-phosphate  (cytosol)
   Genes: (MEint2729_CDS_1955 and (MEint2729_CDS_1840 or MEint2729_CDS_3148)) or unknown genes and MEint2729_CDS_2871 and unknown gene and MEint2729_CDS_3341)

7. ATP:nucleoside-diphosphate phosphatransferase, EC 2.7.4.6
   ATP + UDP <-> ADP + UTP  (cytosol)
   Genes: MEint2729_CDS_2605

8. UTP:ammonia ligase(ADP-forming), EC 6.3.4.2
   ATP + NH3 + UTP <-> ADP + Phosphate + CTP + 2 H+  (cytosol)
   Genes: MEint2729_CDS_2042

9. ATP:nucleoside-diphosphate phosphatransferase, EC 2.7.4.6
   ATP + CDP <-> ADP + CTP  (cytosol)
   Genes: MEint2729_CDS_2605

10. UTP:ammonia ligase(ADP-forming), EC 6.3.4.2
   H2O + ATP + L-Glutamine + UTP -> ADP + Phosphate + L-Glutamate + CTP + 2 H+  (cytosol)
   Genes: MEint2729_CDS_2042

11. 5,6-Dihydrouracil amidohydrolase, EC 3.5.2.2
   H2O + Hydrouracil -> H+ + 3-Ureidopropanoate  (cytosol)
   Genes: MEint2729_CDS_1820

12. N-Carbamoyl-beta-alanine amidohydrolase, EC 3.5.1.6
   H2O + 2 H+ + 3-Ureidopropanoate -> CO2 + NH3 + beta-Alanine  (cytosol)
   Genes: MEint2729_CDS_2792

13. ATP:CMP phosphotransferase, EC 2.7.4.14, 2.7.4.25
   ATP + dCMP <-> ADP + dCDP  (cytosol)
   Genes: MEint2729_CDS_3301 or MEint2729_CDS_2036

14. ATP:nucleoside-diphosphate phosphatransferase, EC 2.7.4.6
   ATP + dCDP <-> ADP + dCTP  (cytosol)
   Genes: MEint2729_CDS_2605

15. (S)-Dihydroorotate:oxygen oxidoreductase, EC 1.3.3.1, 1.3.98.1
   O2 + S-Dihydroorotate -> H2O2 + Orotate  (cytosol)
   Genes: unknown gene and MEint2729_CDS_2497

16. Orotidine-5'-phosphate:pyrophosphate phosphoribosyltransferase, EC 2.4.2.10
   PRPP + Orotate -> PPi + Orotidylic acid  (cytosol)
   Genes: MEint2729_CDS_3199

17. Orotidine-5'-phosphate carboxy-lyase, EC 4.1.1.23
   H+ + Orotidylic acid -> CO2 + UMP  (cytosol)
   Genes: MEint2729_CDS_2856

18. ATP:CMP phosphotransferase, EC 2.7.4.14, 2.7.4.25
   ATP + CMP <-> ADP + CDP  (cytosol)
   Genes: MEint2729_CDS_3301 or MEint2729_CDS_2036

19. 5-Methylcytosine aminohydrolase, EC 3.5.4.1
   H2O + H+ + 5-Methylcytosine -> NH3 + Thymine  (cytosol)
   Genes: MEint2729_CDS_2026

20. (S)-Dihydroorotate amidohydrolase, EC 3.5.2.3
   H2O + S-Dihydroorotate <-> H+ + N-Carbamoyl-L-aspartate  (cytosol)
   Genes: MEint2729_CDS_2500

21. Carbon-dioxide:L-glutamine amido-ligase (ADP-forming,, EC 6.3.5.5
   H2O + 2 ATP + L-Glutamine + H2CO3 -> 2 ADP + Phosphate + L-Glutamate + H+ + Carbamoylphosphate  (cytosol)
   Genes: MEint2729_CDS_2499 and MEint2729_CDS_2498

22. Carbamoyl-phosphate:L-aspartate carbamoyltransferase, EC 2.1.3.2
   L-Aspartate + Carbamoylphosphate -> Phosphate + 2 H+ + N-Carbamoyl-L-aspartate  (cytosol)
   Genes: MEint2729_CDS_2501

23. 5,6-Dihydrothymine amidohydrolase, EC 3.5.2.2
   H2O + Dihydrothymine -> H+ + 3-Ureidoisobutyrate  (cytosol)
   Genes: MEint2729_CDS_1820

24. 3-Ureidoisobutyrate amidohydrolase, EC 3.5.1.6
   H2O + 2 H+ + 3-Ureidoisobutyrate -> CO2 + NH3 + 3-Aminoisobutanoate  (cytosol)
   Genes: MEint2729_CDS_2792

25. ATP:nucleoside-diphosphate phosphatransferase, EC 2.7.4.6
   ATP + dTDP <-> ADP + TTP  (cytosol)
   Genes: MEint2729_CDS_2605

26. TRDR, EC 1.6.4.5, 1.8.1.9
   NADPH + H+ + trdox <-> NADP + trdrd  (cytosol)
   Genes: MEint2729_CDS_2699

27. ITP:cytidine 5'-phosphotransferase, EC 2.7.1.48
   ITP + Cytidine <-> CMP + IDP  (cytosol)
   Genes: MEint2729_CDS_3301 or MEint2729_CDS_2036